One subsystem of filtered-Reactions.tbl (DriesClose/Validation-PaRMMoSaHN), a genome-scale metabolic model of an organism or community that the file does not name: 3 reactions and 1 gene.

1. L-Glutamate:ammonia ligase (ADP-forming), EC 6.3.1.2
   ATP + L-Glutamate + NH3 → Phosphate + H+ + ADP + L-Glutamine  (cytosol)
   Genes: MAHDIM_12495

2. glutamine synthetase, putative, EC 6.3.1.2
   ATP + NH3 + Undecaprenyl-diphospho-N-acetylmuramoyl-(N-acetylglucosamine)-L-alanyl-D-glutamyl-L-lysyl-D-alanyl-D-alanine → Phosphate + H+ + ADP + Undecaprenyl-diphospho-N-acetylmuramoyl-(N-acetylglucosamine)-L-alanyl-D-glutaminyl-L-lysyl-D-alanyl-D-alanine  (cytosol)
   Genes: MAHDIM_12495

3. glutamine synthetase, putative, EC 6.3.1.2
   ATP + NH3 + Undecaprenyl-diphospho-N-acetylmuramoyl--N-acetylglucosamine-L-ala-D-glu-meso-2-6-diaminopimeloyl-D-ala-D-ala → Phosphate + H+ + ADP + Undecaprenyl-diphospho-N-acetylmuramoyl-(N-acetylglucosamine)-L-alanyl-D-glutaminyl-meso-2,6-diaminopimeloyl-D-alanyl-D-alanine  (cytosol)
   Genes: MAHDIM_12495

Subsystem: L-aspartate degradation II (aerobic)